Squalene and cholesterol synthesis in Staphylococcus epidermidis BVS058A4
Subsystem of AGORA2 Staphylococcus epidermidis BVS058A4, a genome-scale metabolic model of Staphylococcus epidermidis BVS058A4, version 2.01. It holds 7 reactions and 15 genes.

1. (2E,6E)-farnesyl-diphosphate diphosphate-lyase(alpha-farnesene-forming)
   Farnesyl diphosphate ⇌ alpha-Farnesene + Diphosphate  (cytosol)
   Genes: WP_002476781.1 or HMPREF9281_RS08270

2. Hydroxymethylglutaryl CoA reductase (ir), EC 1.1.1.88
   2 H+ + Hydroxymethylglutaryl-CoA + 2 NADH → CoA + (R)-mevalonate + 2 NAD+  (cytosol)
   Genes: HMPREF9281_RS06450
   MetaNetX MNXR14942

3. Mevalonate Kinase (ATP) Cytosol
   ATP + (R)-mevalonate → (R)-5-phosphonatomevalonate(3-) + ADP + H+  (cytosol)
   Genes: (HMPREF9281_RS02620 or WP_002474387.1) or HMPREF9281_RS03115
   MetaNetX MNXR3507

4. Phosphomevalonate Kinase, Cytosol
   (R)-5-phosphonatomevalonate(3-) + ATP → (R)-5-Diphosphomevalonate + ADP  (cytosol)
   Genes: HMPREF9281_RS02610 or WP_002474425.1
   MetaNetX MNXR69766

5. Diphosphomevalonate Decarboxylase, Cytosol
   (R)-5-Diphosphomevalonate + ATP → ADP + CO2 + Isopentenyl diphosphate + phosphate  (cytosol)
   Genes: (WP_002494202.1 or HMPREF9281_RS02615) or WP_002476968.1
   MetaNetX MNXR68753

6. Isopentenyl-Diphosphate D-Isomerase, EC 5.3.3.2
   Isopentenyl diphosphate ⇌ Dimethylallyl diphosphate  (cytosol)
   Genes: HMPREF9281_RS04485 or HMPREF9281_RS05615
   Rhea 23287; KEGG R01123; MetaNetX MNXR100796

7. Hydroxymethylglutaryl CoA synthase, EC 2.3.3.10
   CoA + H+ + Hydroxymethylglutaryl-CoA ⇌ Acetoacetyl-CoA + Acetyl-CoA + H2O  (cytosol)
   Genes: WP_002476999.1 or HMPREF9281_RS06455
   MetaNetX MNXR100660